Threonine and Lysine Metabolism in an organism or community that the file does not name
Subsystem of SRR9274813.asm1 (Gibbons-Lab/2021_microbiome_course_data), a genome-scale metabolic model of an organism or community that the file does not name. It holds 16 reactions and 19 genes.
The model file names no subsystems; reactions are grouped by the subsystem or pathway that their identifiers have in BiGG, VMH, KEGG or MetaCyc, so a group may be only a fragment of its pathway.

reaction | equation | compartment | EC | gene rule | PMID
Aspartate kinase | L-Aspartate + ATP <=> 4-Phospho-L-aspartate + ADP | cytosol | 2.7.2.4 | k141_18_11 or k141_41_155 | -
Aspartate-semialdehyde dehydrogenase | L-Aspartate 4-semialdehyde + Nicotinamide adenine dinucleotide phosphate + Phosphate <=> 4-Phospho-L-aspartate + H+ + Nicotinamide adenine dinucleotide phosphate - reduced | cytosol | 1.2.1.11 | k141_41_157 | -
L-allo-threonine dehydrogenase | L-Allo-threonine + Nicotinamide adenine dinucleotide phosphate <=> L-2-Amino-3-oxobutanoate + H+ + Nicotinamide adenine dinucleotide phosphate - reduced | cytosol | 1.1.1.381 | - | -
Homoserine dehydrogenase (NADPH) | L-Homoserine + Nicotinamide adenine dinucleotide phosphate <=> L-Aspartate 4-semialdehyde + H+ + Nicotinamide adenine dinucleotide phosphate - reduced | cytosol | 1.1.1.3 | k141_41_155 or k141_43_1 | -
Dihydrodipicolinate synthase | L-Aspartate 4-semialdehyde + Pyruvate => 2,3-Dihydrodipicolinate + 2 H2O + H+ | cytosol | - | k141_0_8 | -
Dihydrodipicolinate reductase (NADPH) | 2,3-Dihydrodipicolinate + H+ + Nicotinamide adenine dinucleotide phosphate - reduced => Nicotinamide adenine dinucleotide phosphate + 2,3,4,5-Tetrahydrodipicolinate | cytosol | 1.3.1.26 | k141_0_14 | -
Tetrahydrodipicolinate succinylase | H2O + Succinyl-CoA + 2,3,4,5-Tetrahydrodipicolinate => Coenzyme A + N-Succinyl-2-L-amino-6-oxoheptanedioate | cytosol | 2.3.1.117 | k141_49_164 | -
Succinyldiaminopimelate transaminase | 2-Oxoglutarate + N-Succinyl-LL-2,6-diaminoheptanedioate <=> L-Glutamate + N-Succinyl-2-L-amino-6-oxoheptanedioate | cytosol | 2.6.1.17 | k141_30_29 or k141_39_73 or k141_50_141 or k141_50_87 | -
Homoserine kinase | ATP + L-Homoserine => ADP + H+ + O-Phospho-L-homoserine | cytosol | 2.7.1.39 | k141_38_1 | -
Threonine synthase | H2O + O-Phospho-L-homoserine => Phosphate + L-Threonine | cytosol | 4.2.3.1 | k141_30_10 | -
Threonine aldolase | L-Threonine => Acetaldehyde + Glycine | cytosol | 4.1.2.48, 4.1.2.5 | k141_30_9 or k141_49_100 | -
Phospho-L-threonine phosphatase (periplasmic) | H2O + L-Threonine O-3-phosphate => Phosphate + L-Threonine | periplasm | 3.1.3 | k141_20_13 | -
Succinyl-diaminopimelate desuccinylase | H2O + N-Succinyl-LL-2,6-diaminoheptanedioate => LL-2,6-Diaminoheptanedioate + Succinate | cytosol | 3.5.1.18 | k141_50_147 | -
Diaminopimelate epimerase | LL-2,6-Diaminoheptanedioate <=> Meso-2,6-Diaminoheptanedioate | cytosol | 5.1.1.7 | k141_39_6 | -
Diaminopimelate decarboxylase | Meso-2,6-Diaminoheptanedioate + H+ => CO2 + L-Lysine | cytosol | 4.1.1.20 | k141_43_2 | -
L-allo-Threonine Aldolase | L-Allo-threonine => Acetaldehyde + Glycine | cytosol | - | k141_30_9 | -

Genes: k141_41_157, k141_18_11, k141_41_155, k141_43_2, k141_39_6, k141_0_14, k141_0_8, k141_43_1, k141_38_1, k141_20_13, k141_50_147, k141_30_29, k141_39_73, k141_50_141, k141_50_87, k141_49_164, k141_30_9, k141_49_100, k141_30_10